Path2Models BMID000000140227: Folate biosynthesis
Organism: Burkholderia mallei (strain NCTC 10247)
28 reactions and 30 genes.
The model assigns no subsystems; reactions are grouped by the KEGG pathway of their KEGG reaction, so a group may be only a fragment of its pathway. Arrows are two-way because the pipeline did not curate directions.

- H(+) + NADH(2-) + folate ⇌ dihydrofolate(2-) + NAD(+) in the intracellular. dihydrofolate:NAD+ oxidoreductase (EC 1.5.1.3), encoded by BMA10247_0244.
- H(+) + NADH(2-) + dihydrofolate(2-) ⇌ (6S)-5,6,7,8-tetrahydrofolate + NAD(+) in the intracellular. 5,6,7,8-tetrahydrofolate:NAD+ oxidoreductase (EC 1.5.1.3), encoded by BMA10247_0244.
- 2 H(+) + 2 NADH(2-) + folate ⇌ (6S)-5,6,7,8-tetrahydrofolate + 2 NAD(+) in the intracellular. 5,6,7,8-tetrahydrofolate:NAD+ oxidoreductase (EC 1.5.1.3), encoded by BMA10247_0244.
- H(+) + dihydrofolate(2-) + NADPH ⇌ NADP(+) + (6S)-5,6,7,8-tetrahydrofolate in the intracellular. 5,6,7,8-tetrahydrofolate:NADP+ oxidoreductase (EC 1.5.1.3), encoded by BMA10247_0244 or MetaCyc_GH97_244_MONOMER.
- H(+) + NADPH + folate ⇌ dihydrofolate(2-) + NADP(+) in the intracellular. dihydrofolate:NADP+ oxidoreductase (EC 1.5.1.3), encoded by BMA10247_0244.
- H(+) + dihydrofolate(2-) + ADP + phosphate ⇌ ATP + L-glutamate + 7,8-dihydropteroate in the intracellular. 7,8-dihydropteroate:L-glutamate ligase (ADP-forming) (EC 6.3.2.12, 6.3.2.17), encoded by BMA10247_A0533 or MetaCyc_GH97_4066_MONOMER.
- 2-Amino-4-hydroxy-6-hydroxymethyl-7,8-dihydropteridine diphosphate + 4-aminobenzoate ⇌ diphosphate(3-) + 7,8-dihydropteroate in the intracellular. 2-amino-4-hydroxy-6-hydroxymethyl-7,8-dihydropteridine-diphosphate:4-aminobenzoate 2-amino-4-hydroxydihydropteridine-6-methenyltransferase (EC 2.5.1.15), encoded by BMA10247_0572 or MetaCyc_GH97_571_MONOMER.
- H2O + 7,8-dihydropteroate ⇌ 4-aminobenzoate + 2-amino-6-(hydroxymethyl)-7,8-dihydropteridin-4-ol in the intracellular. 2-amino-4-hydroxy-6-hydroxymethyl-7,8-dihydropteridine:4-aminobenzoate 2-amino-4-hydroxydihydropteridine-6-methenyltransferase (EC 2.5.1.15), encoded by BMA10247_0572.
- H(+) + 2-Amino-4-hydroxy-6-hydroxymethyl-7,8-dihydropteridine diphosphate + AMP ⇌ ATP + 2-amino-6-(hydroxymethyl)-7,8-dihydropteridin-4-ol in the intracellular. ATP:2-amino-4-hydroxy-6-hydroxymethyl-7,8-dihydropteridine 6'-pyrophosphotransferase (EC 2.7.6.3), encoded by BMA10247_2200 or MetaCyc_GH97_2191_MONOMER.
- 7,8-dihydroneopterin ⇌ glycolaldehyde + 2-amino-6-(hydroxymethyl)-7,8-dihydropteridin-4-ol in the intracellular. 2-amino-4-hydroxy-6-(D-erythro-1,2,3-trihydroxypropyl)-7,8-dihydropteridine glycolaldehyde-lyase (EC 4.1.2.25), encoded by BMA10247_2246 or BMA10247_A1447 or MetaCyc_GH97_4973_MONOMER or MetaCyc_GH97_2237_MONOMER.
- H(+) + pyruvate + 4-aminobenzoate ⇌ 4-amino-4-deoxychorismate(1-) in the intracellular. 4-amino-4-deoxychorismate pyruvate-lyase (EC 4.1.3.38), encoded by BMA10247_2203.
- chorismate(2-) + L-glutamine zwitterion ⇌ 4-amino-4-deoxychorismate(1-) + L-glutamate in the intracellular. chorismate:L-glutamine aminotransferase (EC 2.6.1.85), encoded by BMA10247_2203 or MetaCyc_GH97_1663_MONOMER or MetaCyc_GH97_2180_MONOMER or MetaCyc_GH97_2194_MONOMER.
- Tetrahydrofolyl-[Glu](n) + ATP + L-glutamate ⇌ Tetrahydrofolyl-[Glu](n) + ADP + phosphate in the intracellular. Tetrahydrofolyl-[Glu](n):L-glutamate gamma-ligase (ADP-forming) (EC 6.3.2.17), encoded by BMA10247_A0533.
- ATP + (6S)-5,6,7,8-tetrahydrofolate + L-glutamate ⇌ a tetrahydrofolate-glutamate + ADP + phosphate in the intracellular. Tetrahydrofolate:L-glutamate gamma-ligase (ADP-forming) (EC 6.3.2.17), encoded by BMA10247_A0533.
- H2O + GTP ⇌ diphosphate(3-) + cyclic pyranopterin monophosphate hydrate in the intracellular. GTP 8,9-lyase (cyclic pyranopterin monophosphate-forming) (EC 4.1.99.18), encoded by BMA10247_0026 or BMA10247_1815.
- cyclic pyranopterin monophosphate hydrate + 2 a sulfur acceptor ⇌ Molybdopterin in the intracellular. R09395, encoded by BMA10247_1142 or BMA10247_1143.
- H2O + 7,8-dihydroneopterin 3'-triphosphate(4-) ⇌ H(+) + diphosphate(3-) + 7,8-dihydroneopterin 3'-phosphate(2-) in the intracellular. R04638 (EC 3.6.1.-, 3.6.1.n4), no gene assigned.
- phosphate + 7,8-dihydroneopterin ⇌ 7,8-dihydroneopterin 3'-phosphate(2-) + H2O in the intracellular. R04621 (EC 3.6.1.-), no gene assigned.
- 2 H(+) + 2 NADPH + folate ⇌ 2 NADP(+) + (6S)-5,6,7,8-tetrahydrofolate in the intracellular. 5,6,7,8-tetrahydrofolate:NADP+ oxidoreductase (EC 1.5.1.3), encoded by BMA10247_0244.
- 3 H(+) + 7-cyano-7-deazaguanine + 2 NADPH ⇌ 7-ammoniomethyl-7-deazaguanine + 2 NADP(+) in the intracellular. 7-aminomethyl-7-carbaguanine:NADP+ oxidoreductase (EC 1.7.1.13), encoded by BMA10247_2391 or MetaCyc_GH97_2382_MONOMER.
- H(+) + H2O + GTP ⇌ Formamidopyrimidine nucleoside triphosphate in the intracellular. GTP 8,9-hydrolase (EC 3.5.4.16), encoded by BMA10247_A0053 or BMA10247_A1258 or BMA10247_A1698.
- H2O + Formamidopyrimidine nucleoside triphosphate ⇌ 2 H(+) + formate + triaminopyrimidine triphosphate in the intracellular. formamidopyrimidine nucleoside triphosphate amidohydrolase (EC 3.5.4.16), encoded by BMA10247_A0053 or BMA10247_A1258 or BMA10247_A1698.
- H(+) + triaminopyrimidine triphosphate ⇌ 2,5-Diamino-6-(5'-triphosphoryl-3',4'-trihydroxy-2'-oxopentyl)- amino-4-oxopyrimidine in the intracellular. 2,5-Diaminopyrimidine nucleoside triphosphate mutase (EC 3.5.4.16), encoded by BMA10247_A0053 or BMA10247_A1258 or BMA10247_A1698.
- H(+) + H2O + 7,8-dihydroneopterin 3'-triphosphate(4-) ⇌ 2,5-Diamino-6-(5'-triphosphoryl-3',4'-trihydroxy-2'-oxopentyl)- amino-4-oxopyrimidine in the intracellular. 2-Amino-4-hydroxy-6-(erythro-1,2,3-trihydroxypropyl) dihydropteridine triphosphate hydrolase (EC 3.5.4.16), encoded by BMA10247_A0053 or BMA10247_A1258 or BMA10247_A1698.
- H(+) + H2O + 7-cyano-7-deazaguanine + ADP + phosphate ⇌ NH4(+) + ATP + 7-carboxy-7-deazaguanine in the intracellular. 7-carboxy-7-carbaguanine:ammonia ligase (ADP-forming) (EC 6.3.4.20), encoded by BMA10247_2363.
- 3 H2O + 7,8-dihydroneopterin 3'-triphosphate(4-) ⇌ 2 H(+) + 3 phosphate + 7,8-dihydroneopterin in the intracellular. 2-Amino-4-hydroxy-6-(erythro-1,2,3-trihydroxypropyl) dihydropteridine triphosphate phosphohydrolase (alkaline optimum) (EC 3.1.3.1), encoded by BMA10247_2265 or BMA10247_2266.
- H(+) + triphosphate(4-) + 6-pyruvoyl-5,6,7,8-tetrahydropterin ⇌ H(+) + 7,8-dihydroneopterin 3'-triphosphate(4-) in the intracellular. 2-amino-4-hydroxy-6-(erythro-1,2,3-trihydroxypropyl) dihydropteridine triphosphate lyase (EC 4.2.3.12), encoded by BMA10247_2365 or MetaCyc_GH97_2356_MONOMER.
- H(+) + H2O + 7,8-dihydroneopterin 3'-triphosphate(4-) ⇌ 2 H(+) + 6-carboxy-5,6,7,8-tetrahydropterin + triphosphate(4-) + acetaldehyde in the intracellular. 7,8-dihydroneopterin 3'-triphosphate acetaldehyde-lyase (6-carboxy-5,6,7,8-tetrahydropterin and triphosphate-forming) (EC 4.1.2.50), encoded by BMA10247_2365.

Genes: BMA10247_0244, MetaCyc_GH97_244_MONOMER, BMA10247_2203, MetaCyc_GH97_1663_MONOMER, MetaCyc_GH97_2180_MONOMER, MetaCyc_GH97_2194_MONOMER, BMA10247_A0533, MetaCyc_GH97_4066_MONOMER, BMA10247_0572, MetaCyc_GH97_571_MONOMER, BMA10247_2200, MetaCyc_GH97_2191_MONOMER, BMA10247_2246, BMA10247_A1447, MetaCyc_GH97_4973_MONOMER, MetaCyc_GH97_2237_MONOMER, BMA10247_A0053, BMA10247_A1258, BMA10247_A1698, BMA10247_2265, BMA10247_2266, BMA10247_2365, MetaCyc_GH97_2356_MONOMER, BMA10247_0026, BMA10247_1815, BMA10247_1142, BMA10247_1143, BMA10247_2363, BMA10247_2391, MetaCyc_GH97_2382_MONOMER